Transport reactions in Homo sapiens (part 2 of 21)
Subsystem of blankName (saracardoso/Metabolic_Models), a genome-scale metabolic model of Homo sapiens. It holds 4034 reactions and 586 genes.

- chloride [extracellular] + glycine [extracellular] + 3 Na+ [extracellular] => chloride [cytosol] + glycine [cytosol] + 3 Na+ [cytosol]. MAR05457, encoded by SLC6A5. Closed in the default model.
- chloride [cytosol] + 3 Na+ [cytosol] + isovalerylglycine [cytosol] <=> chloride [extracellular] + 3 Na+ [extracellular] + isovalerylglycine [extracellular]. Isovalerylglycine Transport, Extracellular, encoded by SLC6A5. PMID 20649585, 12719981.
- chloride [extracellular] => chloride [cytosol]. MAR06058, encoded by SLC26A7 or SLC26A9. PMID 12811560. Closed in the default model.
- chloride [cytosol] => chloride [mitochondria]. CLCFTRtm, no gene assigned. Closed in the default model.
- hydroxide [cytosol] + chloride [mitochondria] => chloride [cytosol] + hydroxide [mitochondria]. Chloride Hydroxide Mitochondrial Transport, no gene assigned. Closed in the default model.
- 2 hydroxide [mitochondria] + thiamin-PP [cytosol] => 2 hydroxide [cytosol] + thiamin-PP [mitochondria]. MAR08747, no gene assigned. Closed in the default model.
- 2 chloride [extracellular] + hydroxide [cytosol] => 2 chloride [cytosol] + hydroxide [extracellular]. MAR06533, encoded by SLC26A6.
- 5-formyl-THF [cytosol] + hydroxide [extracellular] => 5-formyl-THF [extracellular] + hydroxide [cytosol]. MAR07682, encoded by SLC19A1. PMID 9602167. Closed in the default model.
- 5-formyl-THF [extracellular] + H2O [cytosol] <=> 5-formyl-THF [cytosol] + H2O [extracellular]. 5-Formyltetrahydrofolate Transport via Anion Exchange, encoded by SLC19A1. PMID 11375437, 14770311.
- folate [cytosol] + hydroxide [extracellular] <=> folate [extracellular] + hydroxide [cytosol]. MAR07684, encoded by SLC19A1. PMID 9602167.
- folate [extracellular] => folate [cytosol]. MAR05007, encoded by FOLR1 or FOLR3 or FOLR2. PMID 14739191, 14977409, 14998787, 16109384, 16171773, 16750224. Closed in the default model.
- folate [cytosol] => folate [mitochondria]. MAR05006, no gene assigned. PMID 14739191, 14977409, 14998787, 16109384, 16171773, 16750224. Closed in the default model.
- ATP [cytosol] + folate [cytosol] + H2O [cytosol] => ADP [cytosol] + folate [extracellular] + H+ [cytosol] + Pi [cytosol]. Folate Transport by ABCa11, encoded by ABCB4 or ABCC2 or ABCC1 or ABCC5 or ABCG2 or ABCC11 or ABCC4. Closed in the default model.
- folate [extracellular] + H2O [cytosol] => folate [cytosol] + H2O [extracellular]. Folate Transport via Anion Antiport (EC 3.1.3.11), encoded by SLC19A1. PMID 11375437, 14770311. Closed in the default model.
- folate [extracellular] + H+ [extracellular] => folate [cytosol] + H+ [cytosol]. Transport of Folate, encoded by SLC46A1. PMID 19762432. Closed in the default model.
- folate [extracellular] + sulfate [cytosol] => folate [cytosol] + sulfate [extracellular]. Folate Transport by Oats, encoded by SLC22A7 or SLC22A8 or SLC22A11. Closed in the default model.
- 2 HCO3- [cytosol] + sulfate [extracellular] => 2 HCO3- [extracellular] + sulfate [cytosol]. MAR04946, encoded by SLC26A3 or SLC26A8 or SLC26A1 or SLC26A7 or SLC26A2 or SLC26A9 or SLC26A11. PMID 12759755. Closed in the default model.
- HCO3- [extracellular] + PEP [cytosol] <=> HCO3- [cytosol] + PEP [extracellular]. Transport of Phosphoenolpyruvate (EC 1.5.1.2), no gene assigned.
- HCO3- [cytosol] + noradrenaline [extracellular] + S-glutathionyl-ethacrynic acid [cytosol] => HCO3- [extracellular] + noradrenaline [cytosol] + S-glutathionyl-ethacrynic acid [extracellular]. MAR01900, encoded by SLC7A9 or SLCO1A2 or SLCO1B3. PMID 14579113. Closed in the default model.
- 3alpha,12alpha-dihydroxy-5beta-cholanate [cytosol] + HCO3- [extracellular] <=> HCO3- [cytosol] + 3alpha,12alpha-dihydroxy-5beta-cholanate [extracellular]. Transport of Deoxycholate, Antiport with Bicarbonate, no gene assigned. PMID 9334206.
- glutathionyl-leukotriene C4 [cytosol] + HCO3- [cytosol] + serotonin [extracellular] => glutathionyl-leukotriene C4 [extracellular] + HCO3- [extracellular] + serotonin [cytosol]. MAR01901, encoded by SLC7A9 or SLCO1A2 or SLCO1B3. PMID 14579113. Closed in the default model.
- HCO3- [extracellular] + taurodeoxycholate [cytosol] <=> HCO3- [cytosol] + taurodeoxycholate [extracellular]. Transport of Taurodeoxycholate, Antiport with Bicarbonate, no gene assigned. PMID 9334206.
- HCO3- [cytosol] + serotonin [extracellular] + S-glutathionyl-2-4-dinitrobenzene [cytosol] => HCO3- [extracellular] + serotonin [cytosol] + S-glutathionyl-2-4-dinitrobenzene [extracellular]. MAR01902, encoded by SLC7A9 or SLCO1A2 or SLCO1B3. PMID 14579113. Closed in the default model.
- HCO3- [extracellular] + 5beta-cholestane-3alpha,7alpha,12alpha,24s,25-pentol [cytosol] => HCO3- [cytosol] + 5beta-cholestane-3alpha,7alpha,12alpha,24s,25-pentol [extracellular]. Transport of 5Beta-Cholestane-3Alpha, 7Alpha, 12Alpha, 24S, 25-Pentol, Atiport with Bicarbonate, no gene assigned. PMID 9334206. Closed in the default model.
- HCO3- [cytosol] + serotonin [extracellular] + S-glutathionyl-ethacrynic acid [cytosol] => HCO3- [extracellular] + serotonin [cytosol] + S-glutathionyl-ethacrynic acid [extracellular]. MAR01903, encoded by SLC7A9 or SLCO1A2 or SLCO1B3. PMID 14579113. Closed in the default model.
- HCO3- [extracellular] + malonate [cytosol] => HCO3- [cytosol] + malonate [extracellular]. Malonate Transport, Antiport with Bicarbonate, no gene assigned. PMID 3627105. Closed in the default model.
- acetylcholine [extracellular] + glutathionyl-leukotriene C4 [cytosol] + HCO3- [cytosol] => acetylcholine [cytosol] + glutathionyl-leukotriene C4 [extracellular] + HCO3- [extracellular]. MAR01904, encoded by SLC7A9 or SLCO1A2 or SLCO1B3. PMID 14579113. Closed in the default model.
- acetylcholine [cytosol] => acetylcholine [extracellular]. MAR06245, encoded by SLC22A2 or SLC22A3 or SLC22A1. PMID 12883891. Closed in the default model.
- acetylcholine [extracellular] + HCO3- [cytosol] + S-glutathionyl-2-4-dinitrobenzene [cytosol] => acetylcholine [cytosol] + HCO3- [extracellular] + S-glutathionyl-2-4-dinitrobenzene [extracellular]. MAR01905, encoded by SLC7A9 or SLCO1A2 or SLCO1B3. PMID 14579113. Closed in the default model.
- 3 acetylcholine [cytosol] + 2 ATP [cytosol] + 2 H2O [cytosol] => 3 acetylcholine [extracellular] + 2 ADP [cytosol] + 2 H+ [cytosol] + 2 Pi [cytosol]. MAR07681, encoded by SLC18A3. Closed in the default model.
- acetylcholine [extracellular] + HCO3- [cytosol] + S-glutathionyl-ethacrynic acid [cytosol] => acetylcholine [cytosol] + HCO3- [extracellular] + S-glutathionyl-ethacrynic acid [extracellular]. MAR01906, encoded by SLC7A9 or SLCO1A2 or SLCO1B3. PMID 14579113. Closed in the default model.
- acetylcholine [cytosol] => acetylcholine [nucleus]. MAR08363, no gene assigned. Closed in the default model.
- acetylcholine [cytosol] + ATP [cytosol] + H2O [cytosol] => acetylcholine [extracellular] + ADP [cytosol] + H+ [cytosol] + Pi [cytosol]. Acetylcholine Secretion via Secretory Vesicle (ATP Driven), encoded by SLC18A3. PMID 12827358, 15383652. Closed in the default model.
- acetylcholine [extracellular] + GSH [cytosol] + HCO3- [cytosol] => acetylcholine [cytosol] + GSH [extracellular] + HCO3- [extracellular]. MAR06216, encoded by SLCO1A2 and SLCO1B3. PMID 14579113. Closed in the default model.
- HCO3- [cytosol] + sulfochenodeoxycholate [extracellular] <=> HCO3- [extracellular] + sulfochenodeoxycholate [cytosol]. Chenodeoxycholic acid 3-sulfate transport via bicarbonate countertransport, encoded by SLCO1B3 or SLCO1B1. PMID 19131563.
- HCO3- [cytosol] + Ursodeoxycholic acid 3-sulfate [extracellular] <=> HCO3- [extracellular] + Ursodeoxycholic acid 3-sulfate [cytosol]. Ursodeoxycholic acid 3-sulfate transport via bicarbonate countertransport, encoded by SLCO1B3 or SLCO1B1. PMID 19131563.
- ATP [cytosol] + H2O [cytosol] + Ursodeoxycholic acid 3-sulfate [cytosol] => ADP [cytosol] + H+ [cytosol] + Pi [cytosol] + Ursodeoxycholic acid 3-sulfate [extracellular]. Ursodeoxycholic acid 3-sulfate ABC bile acid transporter, encoded by ABCC2 or ABCC3 or ABCG2 or ABCC4. PMID 19131563, 25210150. Closed in the default model.
- ATP [cytosol] + H2O [cytosol] + sulfochenodeoxycholate [cytosol] => ADP [cytosol] + H+ [cytosol] + Pi [cytosol] + sulfochenodeoxycholate [extracellular]. Transport of Bile Acid, Sulfochenodeoxycholate, Active Transport, encoded by ABCC2 or ABCC3 or ABCG2 or ABCC4. PMID 19498215. Closed in the default model.
- 2 Na+ [extracellular] + sulfochenodeoxycholate [extracellular] => 2 Na+ [cytosol] + sulfochenodeoxycholate [cytosol]. MAR05439, encoded by SLC10A1 or SLC10A2. PMID 11076396, 11819755, 17404808, 6384004. Closed in the default model.
- glutathionyl-leukotriene C4 [cytosol] + HCO3- [cytosol] + sulfochenodeoxycholate [extracellular] => glutathionyl-leukotriene C4 [extracellular] + HCO3- [extracellular] + sulfochenodeoxycholate [cytosol]. MAR06092, encoded by SLCO1A2 and SLCO1B3. PMID 11076394, 11076396, 14579113. Closed in the default model.
- HCO3- [cytosol] + S-glutathionyl-2-4-dinitrobenzene [cytosol] + sulfochenodeoxycholate [extracellular] => HCO3- [extracellular] + S-glutathionyl-2-4-dinitrobenzene [extracellular] + sulfochenodeoxycholate [cytosol]. MAR06093, encoded by SLCO1A2 and SLCO1B3. PMID 11076394, 11076396, 14579113. Closed in the default model.
- HCO3- [cytosol] + S-glutathionyl-ethacrynic acid [cytosol] + sulfochenodeoxycholate [extracellular] => HCO3- [extracellular] + S-glutathionyl-ethacrynic acid [extracellular] + sulfochenodeoxycholate [cytosol]. MAR06094, encoded by SLCO1A2 and SLCO1B3. PMID 11076394, 11076396, 14579113. Closed in the default model.
- glutathionyl-leukotriene C4 [cytosol] + HCO3- [cytosol] + histamine [extracellular] => glutathionyl-leukotriene C4 [extracellular] + HCO3- [extracellular] + histamine [cytosol]. MAR04433, encoded by SLCO1A2 and SLCO1B3. PMID 14579113. Closed in the default model.
- histamine [cytosol] => histamine [extracellular]. MAR04999, encoded by SLC22A2 or SLC22A3 or SLC22A1. PMID 12883891. Closed in the default model.
- HCO3- [cytosol] + histamine [extracellular] + S-glutathionyl-2-4-dinitrobenzene [cytosol] => HCO3- [extracellular] + histamine [cytosol] + S-glutathionyl-2-4-dinitrobenzene [extracellular]. MAR04434, encoded by SLCO1A2 and SLCO1B3. PMID 14579113. Closed in the default model.
- 2 ATP [cytosol] + 2 H2O [cytosol] + 3 histamine [cytosol] => 2 ADP [cytosol] + 2 H+ [cytosol] + 3 histamine [extracellular] + 2 Pi [cytosol]. MAR07633, encoded by SLC18A1 or SLC18A2.
- HCO3- [cytosol] + histamine [extracellular] + S-glutathionyl-ethacrynic acid [cytosol] => HCO3- [extracellular] + histamine [cytosol] + S-glutathionyl-ethacrynic acid [extracellular]. MAR04435, encoded by SLCO1A2 and SLCO1B3. PMID 14579113. Closed in the default model.
- ATP [cytosol] + H2O [cytosol] + histamine [cytosol] => ADP [cytosol] + H+ [cytosol] + histamine [extracellular] + Pi [cytosol]. Histamine Secretion via Secretory Vesicle (ATP Driven) (EC 2.7.1.1), encoded by SLC18A1 or SLC18A2. PMID 12827358, 15383652. Closed in the default model.
- GSH [cytosol] + HCO3- [cytosol] + histamine [extracellular] => GSH [extracellular] + HCO3- [extracellular] + histamine [cytosol]. MAR04436, encoded by SLCO1A2 and SLCO1B3. PMID 14579113. Closed in the default model.
- histamine + SAM => H+ + SAH + N-methylhistamine in the extracellular. S-Adenosyl-L-Methionine:Histamine N-Tele-Methyltransferase, Extracellular, encoded by HNMT. PMID 12358773.
- HCO3- [cytosol] + Na+ [cytosol] => HCO3- [extracellular] + Na+ [extracellular]. MAR05432, encoded by SLC4A7.
- HCO3- [cytosol] + 2 Na+ [cytosol] => HCO3- [extracellular] + 2 Na+ [extracellular]. MAR05448, encoded by SLC4A4 or SLC4A5. PMID 14722772. Closed in the default model.
- GSH [cytosol] + HCO3- [cytosol] + taurolithocholate [extracellular] => GSH [extracellular] + HCO3- [extracellular] + taurolithocholate [cytosol]. MAR06061, encoded by SLCO1A2 and SLCO1B3. PMID 11076394, 11076396, 14579113. Closed in the default model.
- taurolithocholate [cytosol] => taurolithocholate [peroxisome]. Transprot of Taurolithocholate, Peroxisomal, no gene assigned. Closed in the default model.
- glycolithocholate [extracellular] + GSH [cytosol] + HCO3- [cytosol] => glycolithocholate [cytosol] + GSH [extracellular] + HCO3- [extracellular]. MAR06062, encoded by SLCO1A2 and SLCO1B3. PMID 11076394, 11076396, 14579113. Closed in the default model.
- GSH [cytosol] + HCO3- [cytosol] + tauroursodeoxycholate [extracellular] => GSH [extracellular] + HCO3- [extracellular] + tauroursodeoxycholate [cytosol]. MAR06064, encoded by SLCO1A2 and SLCO1B3. PMID 11076394, 11076396, 14579113. Closed in the default model.
- glycoursodeoxycholate [extracellular] + GSH [cytosol] + HCO3- [cytosol] => glycoursodeoxycholate [cytosol] + GSH [extracellular] + HCO3- [extracellular]. MAR06065, encoded by SLCO1A2 and SLCO1B3. PMID 11076394, 11076396, 14579113. Closed in the default model.
- GSH [cytosol] + HCO3- [cytosol] + sulfoglycolithocholate [extracellular] => GSH [extracellular] + HCO3- [extracellular] + sulfoglycolithocholate [cytosol]. MAR06066, encoded by SLCO1A2 and SLCO1B3. PMID 11076394, 11076396, 14579113. Closed in the default model.
- GSH [cytosol] + HCO3- [cytosol] + sulfotaurolithocholate [extracellular] => GSH [extracellular] + HCO3- [extracellular] + sulfotaurolithocholate [cytosol]. MAR06067, encoded by SLCO1A2 and SLCO1B3. PMID 11076394, 11076396, 14579113. Closed in the default model.
- ATP [cytosol] + H2O [cytosol] + sulfotaurolithocholate [cytosol] => ADP [cytosol] + H+ [cytosol] + Pi [cytosol] + sulfotaurolithocholate [extracellular]. MAR06392, encoded by ABCC1. PMID 17404808. Closed in the default model.
- glutathionyl-leukotriene C4 [cytosol] + HCO3- [cytosol] + sulfotaurolithocholate [extracellular] => glutathionyl-leukotriene C4 [extracellular] + HCO3- [extracellular] + sulfotaurolithocholate [cytosol]. MAR06089, encoded by SLCO1A2 and SLCO1B3. PMID 11076394, 11076396, 14579113. Closed in the default model.
- HCO3- [cytosol] + S-glutathionyl-2-4-dinitrobenzene [cytosol] + sulfotaurolithocholate [extracellular] => HCO3- [extracellular] + S-glutathionyl-2-4-dinitrobenzene [extracellular] + sulfotaurolithocholate [cytosol]. MAR06090, encoded by SLCO1A2 and SLCO1B3. PMID 11076394, 11076396, 14579113. Closed in the default model.
- HCO3- [cytosol] + S-glutathionyl-ethacrynic acid [cytosol] + sulfotaurolithocholate [extracellular] => HCO3- [extracellular] + S-glutathionyl-ethacrynic acid [extracellular] + sulfotaurolithocholate [cytosol]. MAR06091, encoded by SLCO1A2 and SLCO1B3. PMID 11076394, 11076396, 14579113. Closed in the default model.
- Na+ [extracellular] + sulfotaurolithocholate [extracellular] => Na+ [cytosol] + sulfotaurolithocholate [cytosol]. MAR09621, encoded by SLC10A6.
- HCO3- [cytosol] + S-glutathionyl-2-4-dinitrobenzene [cytosol] + taurolithocholate [extracellular] => HCO3- [extracellular] + S-glutathionyl-2-4-dinitrobenzene [extracellular] + taurolithocholate [cytosol]. MAR06072, encoded by SLCO1A2 and SLCO1B3. PMID 11076394, 11076396, 14579113. Closed in the default model.
- HCO3- [cytosol] + S-glutathionyl-ethacrynic acid [cytosol] + taurolithocholate [extracellular] => HCO3- [extracellular] + S-glutathionyl-ethacrynic acid [extracellular] + taurolithocholate [cytosol]. MAR06073, encoded by SLCO1A2 and SLCO1B3. PMID 11076394, 11076396, 14579113. Closed in the default model.
- glycolithocholate [extracellular] + HCO3- [cytosol] + S-glutathionyl-2-4-dinitrobenzene [cytosol] => glycolithocholate [cytosol] + HCO3- [extracellular] + S-glutathionyl-2-4-dinitrobenzene [extracellular]. MAR06075, encoded by SLCO1A2 and SLCO1B3. PMID 11076394, 11076396, 14579113. Closed in the default model.
- glycolithocholate [extracellular] + HCO3- [cytosol] + S-glutathionyl-ethacrynic acid [cytosol] => glycolithocholate [cytosol] + HCO3- [extracellular] + S-glutathionyl-ethacrynic acid [extracellular]. MAR06076, encoded by SLCO1A2 and SLCO1B3. PMID 11076394, 11076396, 14579113. Closed in the default model.
- glutathionyl-leukotriene C4 [cytosol] + HCO3- [cytosol] + ursodeoxycholate [extracellular] => glutathionyl-leukotriene C4 [extracellular] + HCO3- [extracellular] + ursodeoxycholate [cytosol]. MAR06077, encoded by SLCO1A2 and SLCO1B3. PMID 11076394, 11076396, 14579113. Closed in the default model.
- ATP [cytosol] + H2O [cytosol] + ursodeoxycholate [cytosol] => ADP [cytosol] + H+ [cytosol] + Pi [cytosol] + ursodeoxycholate [extracellular]. Transport of Bile Acid, Ursodeoxycholate, Active Transport, encoded by ABCC2 or ABCB11 or ABCC3 or ABCC4. PMID 19498215. Closed in the default model.
- HCO3- [cytosol] + S-glutathionyl-2-4-dinitrobenzene [cytosol] + ursodeoxycholate [extracellular] => HCO3- [extracellular] + S-glutathionyl-2-4-dinitrobenzene [extracellular] + ursodeoxycholate [cytosol]. MAR06078, encoded by SLCO1A2 and SLCO1B3. PMID 11076394, 11076396, 14579113. Closed in the default model.
- HCO3- [cytosol] + S-glutathionyl-ethacrynic acid [cytosol] + ursodeoxycholate [extracellular] => HCO3- [extracellular] + S-glutathionyl-ethacrynic acid [extracellular] + ursodeoxycholate [cytosol]. MAR06079, encoded by SLCO1A2 and SLCO1B3. PMID 11076394, 11076396, 14579113. Closed in the default model.
- HCO3- [cytosol] + ursodeoxycholate [extracellular] => HCO3- [extracellular] + ursodeoxycholate [cytosol]. Ursodeoxycholic acid transport via bicarbonate countertransport, encoded by SLCO1B3 or SLCO1B1 or SLC51A or SLC51B. PMID 25210150, 26579438. Closed in the default model.
- 2 Na+ [extracellular] + ursodeoxycholate [extracellular] => 2 Na+ [cytosol] + ursodeoxycholate [cytosol]. Ursodeoxycholic acid transport via sodium cotransport, encoded by SLC10A1 or SLC10A2. PMID 25210150, 26579438. Closed in the default model.
- HCO3- [cytosol] + S-glutathionyl-2-4-dinitrobenzene [cytosol] + tauroursodeoxycholate [extracellular] => HCO3- [extracellular] + S-glutathionyl-2-4-dinitrobenzene [extracellular] + tauroursodeoxycholate [cytosol]. MAR06081, encoded by SLCO1A2 and SLCO1B3. PMID 11076394, 11076396, 14579113. Closed in the default model.
- HCO3- [cytosol] + S-glutathionyl-ethacrynic acid [cytosol] + tauroursodeoxycholate [extracellular] => HCO3- [extracellular] + S-glutathionyl-ethacrynic acid [extracellular] + tauroursodeoxycholate [cytosol]. MAR06082, encoded by SLCO1A2 and SLCO1B3. PMID 11076394, 11076396, 14579113. Closed in the default model.
- glycoursodeoxycholate [extracellular] + HCO3- [cytosol] + S-glutathionyl-2-4-dinitrobenzene [cytosol] => glycoursodeoxycholate [cytosol] + HCO3- [extracellular] + S-glutathionyl-2-4-dinitrobenzene [extracellular]. MAR06084, encoded by SLCO1A2 and SLCO1B3. PMID 11076394, 11076396, 14579113. Closed in the default model.
- glycoursodeoxycholate [extracellular] + HCO3- [cytosol] + S-glutathionyl-ethacrynic acid [cytosol] => glycoursodeoxycholate [cytosol] + HCO3- [extracellular] + S-glutathionyl-ethacrynic acid [extracellular]. MAR06085, encoded by SLCO1A2 and SLCO1B3. PMID 11076394, 11076396, 14579113. Closed in the default model.
- HCO3- [cytosol] + S-glutathionyl-2-4-dinitrobenzene [cytosol] + sulfoglycolithocholate [extracellular] => HCO3- [extracellular] + S-glutathionyl-2-4-dinitrobenzene [extracellular] + sulfoglycolithocholate [cytosol]. MAR06087, encoded by SLCO1A2 and SLCO1B3. PMID 11076394, 11076396, 14579113. Closed in the default model.
- HCO3- [cytosol] + S-glutathionyl-ethacrynic acid [cytosol] + sulfoglycolithocholate [extracellular] => HCO3- [extracellular] + S-glutathionyl-ethacrynic acid [extracellular] + sulfoglycolithocholate [cytosol]. MAR06088, encoded by SLCO1A2 and SLCO1B3. PMID 11076394, 11076396, 14579113. Closed in the default model.
- HCO3- [cytosol] + thyroxine [extracellular] => HCO3- [extracellular] + thyroxine [cytosol]. MAR06096, encoded by SLCO1A2 or SLCO4A1 or SLCO1B1 or SLCO1C1. Closed in the default model.
- thyroxine [cytosol] <=> thyroxine [extracellular]. MAR06055, encoded by SLCO4A1 or SLCO1B1 or SLCO1C1 or SLC16A2 or SLCO3A1. PMID 12883891, 12856180, 11023036, 1554704, 18021224, 4553030, 793184, 8725559, 8781017, 12739169.
- GSH [cytosol] + HCO3- [cytosol] + thyroxine [extracellular] => GSH [extracellular] + HCO3- [extracellular] + thyroxine [cytosol]. MAR06097, encoded by SLCO1A2 and SLCO1B3. PMID 11076394, 11076396, 14579113. Closed in the default model.
- glutathionyl-leukotriene C4 [cytosol] + HCO3- [cytosol] + thyroxine [extracellular] => glutathionyl-leukotriene C4 [extracellular] + HCO3- [extracellular] + thyroxine [cytosol]. MAR06111, encoded by SLCO1A2 and SLCO1B3. PMID 14579113, 11076396. Closed in the default model.
- HCO3- [cytosol] + S-glutathionyl-2-4-dinitrobenzene [cytosol] + thyroxine [extracellular] => HCO3- [extracellular] + S-glutathionyl-2-4-dinitrobenzene [extracellular] + thyroxine [cytosol]. MAR06112, encoded by SLCO1A2 and SLCO1B3. PMID 14579113, 11076396. Closed in the default model.
- HCO3- [cytosol] + S-glutathionyl-ethacrynic acid [cytosol] + thyroxine [extracellular] => HCO3- [extracellular] + S-glutathionyl-ethacrynic acid [extracellular] + thyroxine [cytosol]. MAR06113, encoded by SLCO1A2 and SLCO1B3. PMID 14579113, 11076396. Closed in the default model.
- HCO3- [cytosol] + triiodothyronine [extracellular] => HCO3- [extracellular] + triiodothyronine [cytosol]. MAR06098, encoded by SLCO1A2 or SLCO4A1 or SLCO1B3 or SLCO1B1 or SLCO1C1. Closed in the default model.
- triiodothyronine [cytosol] <=> triiodothyronine [extracellular]. MAR06056, encoded by SLC16A2. PMID 12883891, 12856180, 11023036, 1554704, 18021224, 4553030, 793184, 8725559, 8781017, 12739169.
- GSH [cytosol] + HCO3- [cytosol] + triiodothyronine [extracellular] => GSH [extracellular] + HCO3- [extracellular] + triiodothyronine [cytosol]. MAR06099, encoded by SLCO1A2 and SLCO1B3. PMID 11076394, 11076396, 14579113. Closed in the default model.
- triiodothyronine [cytosol] => triiodothyronine [endoplasmic reticulum]. MAR06797, no gene assigned. Closed in the default model.
- glutathionyl-leukotriene C4 [cytosol] + HCO3- [cytosol] + triiodothyronine [extracellular] => glutathionyl-leukotriene C4 [extracellular] + HCO3- [extracellular] + triiodothyronine [cytosol]. MAR06114, encoded by SLCO1A2 and SLCO1B3. PMID 14579113, 11076396. Closed in the default model.
- HCO3- [cytosol] + S-glutathionyl-2-4-dinitrobenzene [cytosol] + triiodothyronine [extracellular] => HCO3- [extracellular] + S-glutathionyl-2-4-dinitrobenzene [extracellular] + triiodothyronine [cytosol]. MAR06115, encoded by SLCO1A2 and SLCO1B3. PMID 14579113, 11076396. Closed in the default model.
- HCO3- [cytosol] + S-glutathionyl-ethacrynic acid [cytosol] + triiodothyronine [extracellular] => HCO3- [extracellular] + S-glutathionyl-ethacrynic acid [extracellular] + triiodothyronine [cytosol]. MAR06116, encoded by SLCO1A2 and SLCO1B3. PMID 14579113, 11076396. Closed in the default model.
- GSH [cytosol] + HCO3- [cytosol] + reverse triiodthyronine [extracellular] => GSH [extracellular] + HCO3- [extracellular] + reverse triiodthyronine [cytosol]. MAR06100, encoded by SLCO1A2 and SLCO1B3. PMID 11076394, 11076396, 14579113. Closed in the default model.
- reverse triiodthyronine [cytosol] => reverse triiodthyronine [extracellular]. MAR06257, encoded by SLCO4A1 or SLCO1B1 or SLCO1C1. PMID 12883891, 12856180, 11023036, 1554704, 18021224, 4553030, 793184, 8725559, 8781017, 12739169. Closed in the default model.
- glutathionyl-leukotriene C4 [cytosol] + HCO3- [cytosol] + reverse triiodthyronine [extracellular] => glutathionyl-leukotriene C4 [extracellular] + HCO3- [extracellular] + reverse triiodthyronine [cytosol]. MAR06117, encoded by SLCO1A2 and SLCO1B3. PMID 14579113, 11076396. Closed in the default model.
- HCO3- [cytosol] + reverse triiodthyronine [extracellular] + S-glutathionyl-2-4-dinitrobenzene [cytosol] => HCO3- [extracellular] + reverse triiodthyronine [cytosol] + S-glutathionyl-2-4-dinitrobenzene [extracellular]. MAR06118, encoded by SLCO1A2 and SLCO1B3. PMID 14579113, 11076396. Closed in the default model.
- HCO3- [cytosol] + prostaglandin E2 [extracellular] => HCO3- [extracellular] + prostaglandin E2 [cytosol]. MAR06101, encoded by SLCO1A2 or SLCO4A1 or SLCO2A1 or SLCO3A1. Closed in the default model.
- ATP [cytosol] + H2O [cytosol] + prostaglandin E2 [cytosol] => ADP [cytosol] + H+ [cytosol] + Pi [cytosol] + prostaglandin E2 [extracellular]. MAR08935, encoded by ABCC4.
- glutathionyl-leukotriene C4 [cytosol] + HCO3- [cytosol] + prostaglandin E2 [extracellular] => glutathionyl-leukotriene C4 [extracellular] + HCO3- [extracellular] + prostaglandin E2 [cytosol]. MAR06120, encoded by SLCO1A2 and SLCO1B3. PMID 14579113, 11076396. Closed in the default model.
- prostaglandin E2 [endoplasmic reticulum] <=> prostaglandin E2 [cytosol]. Transport of Prostaglandin E2, Endoplasmatic Reticulum (EC 6.2.1.2), no gene assigned.
- HCO3- [cytosol] + prostaglandin E2 [extracellular] + S-glutathionyl-2-4-dinitrobenzene [cytosol] => HCO3- [extracellular] + prostaglandin E2 [cytosol] + S-glutathionyl-2-4-dinitrobenzene [extracellular]. MAR06121, encoded by SLCO1A2 and SLCO1B3. PMID 14579113, 11076396. Closed in the default model.
- HCO3- [cytosol] + prostaglandin E2 [extracellular] + S-glutathionyl-ethacrynic acid [cytosol] => HCO3- [extracellular] + prostaglandin E2 [cytosol] + S-glutathionyl-ethacrynic acid [extracellular]. MAR06122, encoded by SLCO1A2 and SLCO1B3. PMID 14579113, 11076396. Closed in the default model.
- prostaglandin E2 [extracellular] => prostaglandin E2 [cytosol]. MAR06246, encoded by SLC22A2 or SLC22A3 or SLCO2A1 or SLC22A1 or SLCO3A1. PMID 12883891, 12856180, 11023036, 1554704, 18021224, 4553030, 793184, 8725559, 8781017, 12739169. Closed in the default model.
- bilirubin-bisglucuronoside [extracellular] + GSH [cytosol] + HCO3- [cytosol] => bilirubin-bisglucuronoside [cytosol] + GSH [extracellular] + HCO3- [extracellular]. MAR06104, encoded by SLCO1B1. PMID 11076394, 11076396, 14579113. Closed in the default model.
- bilirubin-bisglucuronoside [cytosol] => bilirubin-bisglucuronoside [extracellular]. MAR06250, encoded by SLC22A10. PMID 12883891, 12856180, 11023036, 1554704, 18021224, 4553030, 793184, 8725559, 8781017, 12739169. Closed in the default model.
- bilirubin-bisglucuronoside [extracellular] + glutathionyl-leukotriene C4 [cytosol] + HCO3- [cytosol] => bilirubin-bisglucuronoside [cytosol] + glutathionyl-leukotriene C4 [extracellular] + HCO3- [extracellular]. MAR06136, encoded by SLCO1B1. PMID 14579113, 11076396. Closed in the default model.
- bilirubin-bisglucuronoside [cytosol] <=> bilirubin-bisglucuronoside [endoplasmic reticulum]. Glucuronidated Compound Transport, no gene assigned.
- ATP [endoplasmic reticulum] + bilirubin-bisglucuronoside [endoplasmic reticulum] + H2O [endoplasmic reticulum] => ADP [endoplasmic reticulum] + bilirubin-bisglucuronoside [extracellular] + H+ [endoplasmic reticulum] + Pi [endoplasmic reticulum]. MAR01895, encoded by ABCC2 or ABCC1 or ABCC3. PMID 16983557, 16847695. Closed in the default model.
- bilirubin-bisglucuronoside [extracellular] + HCO3- [cytosol] + S-glutathionyl-2-4-dinitrobenzene [cytosol] => bilirubin-bisglucuronoside [cytosol] + HCO3- [extracellular] + S-glutathionyl-2-4-dinitrobenzene [extracellular]. MAR06137, encoded by SLCO1B1. PMID 14579113, 11076396. Closed in the default model.
- bilirubin-bisglucuronoside [extracellular] + HCO3- [cytosol] + S-glutathionyl-ethacrynic acid [cytosol] => bilirubin-bisglucuronoside [cytosol] + HCO3- [extracellular] + S-glutathionyl-ethacrynic acid [extracellular]. MAR06138, encoded by SLCO1B1. PMID 14579113, 11076396. Closed in the default model.
- bilirubin-bisglucuronoside [extracellular] + HCO3- [cytosol] => bilirubin-bisglucuronoside [cytosol] + HCO3- [extracellular]. MAR08631, encoded by SLCO1B1.
- GSH [cytosol] + HCO3- [cytosol] + thromboxane B2 [extracellular] => GSH [extracellular] + HCO3- [extracellular] + thromboxane B2 [cytosol]. MAR06105, encoded by SLCO1B1. PMID 11076394, 11076396, 14579113. Closed in the default model.
- thromboxane B2 [cytosol] <=> thromboxane B2 [extracellular]. MAR06253, encoded by SLC22A10. PMID 12883891, 12856180, 11023036, 1554704, 18021224, 4553030, 793184, 8725559, 8781017, 12739169.
- glutathionyl-leukotriene C4 [cytosol] + HCO3- [cytosol] + thromboxane B2 [extracellular] => glutathionyl-leukotriene C4 [extracellular] + HCO3- [extracellular] + thromboxane B2 [cytosol]. MAR06145, encoded by SLCO1B1. PMID 14579113, 11076396. Closed in the default model.
- thromboxane B2 [cytosol] => thromboxane B2 [endoplasmic reticulum]. Transport of Thromboxane B2, no gene assigned. Closed in the default model.
- ATP [cytosol] + H2O [cytosol] + thromboxane B2 [cytosol] => ADP [cytosol] + H+ [cytosol] + Pi [cytosol] + thromboxane B2 [extracellular]. Transport of Thromboxane B2, no gene assigned. PMID 15070098. Closed in the default model.
- HCO3- [cytosol] + S-glutathionyl-2-4-dinitrobenzene [cytosol] + thromboxane B2 [extracellular] => HCO3- [extracellular] + S-glutathionyl-2-4-dinitrobenzene [extracellular] + thromboxane B2 [cytosol]. MAR06146, encoded by SLCO1B1. PMID 14579113, 11076396. Closed in the default model.
- HCO3- [cytosol] + S-glutathionyl-ethacrynic acid [cytosol] + thromboxane B2 [extracellular] => HCO3- [extracellular] + S-glutathionyl-ethacrynic acid [extracellular] + thromboxane B2 [cytosol]. MAR06147, encoded by SLCO1B1. PMID 14579113, 11076396. Closed in the default model.
- GSH [cytosol] + HCO3- [cytosol] + leukotriene E4 [extracellular] => GSH [extracellular] + HCO3- [extracellular] + leukotriene E4 [cytosol]. MAR06106, encoded by SLCO1B1. PMID 11076394, 11076396, 14579113. Closed in the default model.
- leukotriene E4 [cytosol] <=> leukotriene E4 [extracellular]. MAR01086, encoded by SLC22A10. PMID 12883891, 12856180, 11023036, 1554704, 18021224, 4553030, 793184, 8725559, 8781017, 12739169.
- glutathionyl-leukotriene C4 [cytosol] + HCO3- [cytosol] + leukotriene E4 [extracellular] => glutathionyl-leukotriene C4 [extracellular] + HCO3- [extracellular] + leukotriene E4 [cytosol]. MAR06154, encoded by SLCO1B1. PMID 14579113, 11076396. Closed in the default model.
- leukotriene E4 [cytosol] => leukotriene E4 [peroxisome]. MAR01286, no gene assigned.
- leukotriene E4 [cytosol] <=> leukotriene E4 [nucleus]. MAR01089, no gene assigned.
- HCO3- [cytosol] + leukotriene E4 [extracellular] + S-glutathionyl-2-4-dinitrobenzene [cytosol] => HCO3- [extracellular] + leukotriene E4 [cytosol] + S-glutathionyl-2-4-dinitrobenzene [extracellular]. MAR06155, encoded by SLCO1B1. PMID 14579113, 11076396. Closed in the default model.
- HCO3- [cytosol] + leukotriene E4 [extracellular] + S-glutathionyl-ethacrynic acid [cytosol] => HCO3- [extracellular] + leukotriene E4 [cytosol] + S-glutathionyl-ethacrynic acid [extracellular]. MAR06156, encoded by SLCO1B1. PMID 14579113, 11076396. Closed in the default model.
- bilirubin-monoglucuronoside [extracellular] + GSH [cytosol] + HCO3- [cytosol] => bilirubin-monoglucuronoside [cytosol] + GSH [extracellular] + HCO3- [extracellular]. MAR06107, encoded by SLCO1B1. PMID 11076394, 11076396, 14579113. Closed in the default model.
- bilirubin-monoglucuronoside [cytosol] => bilirubin-monoglucuronoside [extracellular]. MAR06258, encoded by SLC22A10. PMID 12883891, 12856180, 11023036, 1554704, 18021224, 4553030, 793184, 8725559, 8781017, 12739169. Closed in the default model.
- bilirubin-monoglucuronoside [extracellular] + glutathionyl-leukotriene C4 [cytosol] + HCO3- [cytosol] => bilirubin-monoglucuronoside [cytosol] + glutathionyl-leukotriene C4 [extracellular] + HCO3- [extracellular]. MAR06160, encoded by SLCO1B1. PMID 14579113, 11076396. Closed in the default model.
- ATP [cytosol] + bilirubin-monoglucuronoside [cytosol] + H2O [cytosol] => ADP [cytosol] + bilirubin-monoglucuronoside [extracellular] + H+ [cytosol] + Pi [cytosol]. MAR08633, encoded by ABCC1. Closed in the default model.
- bilirubin-monoglucuronoside [extracellular] + HCO3- [cytosol] + S-glutathionyl-2-4-dinitrobenzene [cytosol] => bilirubin-monoglucuronoside [cytosol] + HCO3- [extracellular] + S-glutathionyl-2-4-dinitrobenzene [extracellular]. MAR06161, encoded by SLCO1B1. PMID 14579113, 11076396. Closed in the default model.
- bilirubin-monoglucuronoside [cytosol] => bilirubin-monoglucuronoside [endoplasmic reticulum]. Glucuronidated Compound Transport, no gene assigned. Closed in the default model.
- ATP [endoplasmic reticulum] + bilirubin-monoglucuronoside [endoplasmic reticulum] + H2O [endoplasmic reticulum] => ADP [endoplasmic reticulum] + bilirubin-monoglucuronoside [extracellular] + H+ [endoplasmic reticulum] + Pi [endoplasmic reticulum]. MAR01897, encoded by ABCC2 or ABCC1. PMID 16983557, 16847695. Closed in the default model.
- bilirubin-monoglucuronoside [extracellular] + HCO3- [cytosol] + S-glutathionyl-ethacrynic acid [cytosol] => bilirubin-monoglucuronoside [cytosol] + HCO3- [extracellular] + S-glutathionyl-ethacrynic acid [extracellular]. MAR06162, encoded by SLCO1B1. PMID 14579113, 11076396. Closed in the default model.
- bilirubin-monoglucuronoside [extracellular] + HCO3- [cytosol] => bilirubin-monoglucuronoside [cytosol] + HCO3- [extracellular]. MAR08632, encoded by SLCO1B3 or SLCO1B1. Closed in the default model.
- bilirubin [extracellular] + glutathionyl-leukotriene C4 [cytosol] + HCO3- [cytosol] => bilirubin [cytosol] + glutathionyl-leukotriene C4 [extracellular] + HCO3- [extracellular]. MAR06108, encoded by SLCO1A2 and SLCO1B3. PMID 14579113, 11076396. Closed in the default model.
- bilirubin [extracellular] + HCO3- [cytosol] + S-glutathionyl-2-4-dinitrobenzene [cytosol] => bilirubin [cytosol] + HCO3- [extracellular] + S-glutathionyl-2-4-dinitrobenzene [extracellular]. MAR06109, encoded by SLCO1A2 and SLCO1B3. PMID 14579113, 11076396. Closed in the default model.
- bilirubin [extracellular] + HCO3- [cytosol] + S-glutathionyl-ethacrynic acid [cytosol] => bilirubin [cytosol] + HCO3- [extracellular] + S-glutathionyl-ethacrynic acid [extracellular]. MAR06110, encoded by SLCO1A2 and SLCO1B3. PMID 14579113, 11076396. Closed in the default model.
- serotonin [cytosol] => serotonin [extracellular]. MAR06243, encoded by SLC22A2 or SLC22A3 or SLC29A4 or SLC22A1. PMID 12883891. Closed in the default model.
- 2 K+ [cytosol] + 2 Na+ [extracellular] + serotonin [extracellular] => 2 K+ [extracellular] + 2 Na+ [cytosol] + serotonin [cytosol]. MAR06244, encoded by SLC6A4. Closed in the default model.
- H+ [extracellular] + serotonin [extracellular] <=> H+ [cytosol] + serotonin [cytosol]. Serotonin Transport by Ent4, encoded by SLC29A4.
- Na+ [extracellular] + serotonin [extracellular] => Na+ [cytosol] + serotonin [cytosol]. MAR09612, no gene assigned. Closed in the default model.
- noradrenaline [cytosol] => noradrenaline [extracellular]. MAR06241, encoded by SLC22A2 or SLC22A3 or SLC29A4 or SLC22A1. PMID 12883891. Closed in the default model.
- GSH [cytosol] + HCO3- [cytosol] + noradrenaline [extracellular] => GSH [extracellular] + HCO3- [extracellular] + noradrenaline [cytosol]. MAR06214, encoded by SLCO1A2 and SLCO1B3. PMID 14579113. Closed in the default model.
- 2 ATP [cytosol] + 2 H2O [cytosol] + 3 noradrenaline [cytosol] => 2 ADP [cytosol] + 2 H+ [cytosol] + 3 noradrenaline [extracellular] + 2 Pi [cytosol]. MAR07637, encoded by SLC18A1 or SLC18A2.
- 2 Na+ [extracellular] + noradrenaline [extracellular] => 2 Na+ [cytosol] + noradrenaline [cytosol]. MAR06242, encoded by SLC6A2 or SLC6A3. Closed in the default model.
- ATP [cytosol] + H2O [cytosol] + noradrenaline [cytosol] => ADP [cytosol] + H+ [cytosol] + noradrenaline [extracellular] + Pi [cytosol]. Secretion of Noradrenaline  via Secretory Vesicle (ATP Driven) (EC 2.7.7.18), encoded by SLC18A1 or SLC18A2. PMID 12827358, 15383652. Closed in the default model.
- Na+ [extracellular] + noradrenaline [extracellular] => Na+ [cytosol] + noradrenaline [cytosol]. MAR09615, encoded by SLC6A2 or SLC6A3. Closed in the default model.
- chloride [extracellular] + 2 sulfate [cytosol] => chloride [cytosol] + 2 sulfate [extracellular]. MAR06530, encoded by SLC26A6.
- 2 Na+ [extracellular] + sulfate [extracellular] => 2 Na+ [cytosol] + sulfate [cytosol]. MAR07699, encoded by SLC13A1 or SLC13A4. Closed in the default model.
- sulfate [cytosol] <=> sulfate [lysosome]. MAR07770, no gene assigned.
- ATP [cytosol] + H2O [cytosol] + sulfate [cytosol] => ADP [cytosol] + H+ [cytosol] + Pi [cytosol] + sulfate [extracellular]. Active Transport (EC 4.1.3.6), no gene assigned. PMID 15297262. Closed in the default model.
- 3 Na+ [extracellular] + sulfate [extracellular] => 3 Na+ [cytosol] + sulfate [cytosol]. MAR07700, encoded by SLC13A1. Closed in the default model.
- sulfate [cytosol] + 5-hydroxyindoleacetate [extracellular] <=> 5-hydroxyindoleacetate [cytosol] + sulfate [extracellular]. Transport of 5-Hydroxyindoleacetate, encoded by SLC4A1.
- oxalate [cytosol] + 2 sulfate [extracellular] => oxalate [extracellular] + 2 sulfate [cytosol]. MAR08736, encoded by SLC26A6.